Tryptophan metabolism in Wolbachia endosymbiont of Drosophila simulans wNo
Subsystem of KBase model GCF_000376585.1, a genome-scale metabolic model of Wolbachia endosymbiont of Drosophila simulans wNo. It holds 3 reactions.
The model file names no subsystems; reactions are grouped by the subsystem or pathway that their identifiers have in BiGG, VMH, KEGG or MetaCyc, so a group may be only a fragment of its pathway.

- L-Alanine + H+ + Anthranilate => H2O + L-Kynurenine in the cytosol. L-Kynurenine hydrolase (EC 3.7.1.3), no gene assigned.
- Formate + H+ + L-Kynurenine => H2O + N-Formylkynurenine in the cytosol. N-Formyl-L-kynurenine amidohydrolase (EC 3.5.1.9), no gene assigned.
- N-Formylkynurenine => O2 + L-Tryptophan in the cytosol. L-tryptophan:oxygen 2,3-oxidoreductase (decyclizing) (EC 1.13.11.11, 1.13.11.52), no gene assigned.